# Sulfur cycle - Brucella anthropi OAB
KEGG pathway oah01320
Organism: Brucella anthropi OAB (Prokaryotes > Bacteria > Alphaproteobacteria > Brucella)
Genes are placed on KEGG's reference pathway by orthology. The organism may not use every step.
Class: Pathway map

Sulfur is one of the six most common chemical elements CHNOPS that constitute living organisms. This map shows a biogeochemical cycle of sulfur compounds and how different microorganisms are responsible for chemical transformations under different environments including atmospheric, hydrospheric and lithospheric environments. Details of chemical reactions and responsible enzymes are shown in map00920 for Sulfur metabolism. Here chemical transformations are represented by KEGG modules, including sulfur reduction from elemental sulfur to hydrogen sulfide by sulfur-reducing bacteria and archaea, sulfide oxidation from hydrogen sulfide to elemental sulfur by sulfur-oxidizing phototrophs, sulfur oxidataion from thiosulfate to sulfate by sulfur-oxidizing chemotrophs, dissimilatory sulfate reduction by sulfate-reducing bacteria and archaea, and assimilatory sulfate reduction by both prokaryotes and eukaryotes excluding animals.

## Assimilatory sulfate reduction, sulfate => H2S (module M00176, partly present)
Step 1: Sulfate => Adenylyl sulfate. ATP + Sulfate <=> Diphosphate + Adenylyl sulfate (R00529, EC 2.7.7.4). Catalysed by bifunctional enzyme CysN/CysC: cysC (DR92_46); sulfate adenylyltransferase subunit 2: cysD (DR92_47).
Step 2: Adenylyl sulfate => 3'-Phosphoadenylyl sulfate. ATP + Adenylyl sulfate <=> ADP + 3'-Phosphoadenylyl sulfate (R00509, EC 2.7.1.25). Catalysed by bifunctional enzyme CysN/CysC: cysC.
Step 3: 3'-Phosphoadenylyl sulfate => Sulfite. Thioredoxin + 3'-Phosphoadenylyl sulfate <=> Thioredoxin disulfide + Sulfite + Adenosine 3',5'-bisphosphate (R02021, EC 1.8.4.8). Catalysed by phosphoadenosine phosphosulfate reductase: cysH (DR92_56).
Step 4: Sulfite => Hydrogen sulfide. Hydrogen sulfide + 3 NADP+ + 3 H2O <=> Sulfite + 3 NADPH + 3 H+ (R00858, EC 1.8.1.2). Catalysed by sulfite reductase (NADPH) hemoprotein beta-component: DR92_57.

## Further reactions
* Thiosulfate => Tetrathionate. 2 Thiosulfate + 2 Ferricytochrome c <=> Tetrathionate + 2 Ferrocytochrome c (R00029, EC 1.8.2.2). Catalysed by thiosulfate dehydrogenase: DR92_2251.
* Hydrogen sulfide => L-Cysteine. O-Acetyl-L-serine + Hydrogen sulfide <=> L-Cysteine + Acetate (R00897, EC 2.5.1.47). Catalysed by cysteine synthase: DR92_1635, cysK (DR92_556).

## Modules complete in this genome
* Cysteine biosynthesis, serine => cysteine (M00021)
